Cardiolipin Biosynthesis CL(16:1(9Z)/20:1(11Z)/22:0/22:1(13Z)) (SMP0099021, PW100044)

Organism: Drosophila melanogaster
Category: Metabolite Pathway / Metabolic

Summary:
Cardiolipin (CL) is an important component of the inner mitochondrial membrane where it constitutes about 20% of the total lipid composition. It is essential for the optimal function of numerous enzymes that are involved in mitochondrial energy metabolism (Wikipedia). Cardiolipin biosynthesis occurs mainly in the mitochondria, but there also exists an alternative synthesis route for CDP-diacylglycerol that takes place in the endoplasmic reticulum. This second route may supplement this pathway. All membrane-localized enzymes are coloured dark green in the image. First, dihydroxyacetone phosphate (or glycerone phosphate) from glycolysis is used by the cytosolic enzyme glycerol-3-phosphate dehydrogenase [NAD(+)] to synthesize sn-glycerol 3-phosphate. Second, the mitochondrial outer membrane enzyme glycerol-3-phosphate acyltransferase esterifies an acyl-group to the sn-1 position of sn-glycerol 3-phosphate to form 1-acyl-sn-glycerol 3-phosphate (lysophosphatidic acid or LPA). Third, the enzyme 1-acyl-sn-glycerol-3-phosphate acyltransferase converts LPA into phosphatidic acid (PA or 1,2-diacyl-sn-glycerol 3-phosphate) by esterifying an acyl-group to the sn-2 position of the glycerol backbone. PA is then transferred to the inner mitochondrial membrane to continue cardiolipin synthesis. Fourth, magnesium-dependent phosphatidate cytidylyltransferase catalyzes the conversion of PA into CDP-diacylglycerol. Fifth, CDP-diacylglycerol--glycerol-3-phosphate 3-phosphatidyltransferase synthesizes phosphatidylglycerophosphate (PGP). Sixth, phosphatidylglycerophosphatase and protein-tyrosine phosphatase dephosphorylates PGP to form phosphatidylglycerol (PG). Last, cardiolipin synthase catalyzes the synthesis of cardiolipin by transferring a phosphatidyl group from a second CDP-diacylglycerol to PG. It requires a divalent metal cation cofactor.

Proteins:
Phosphatidate cytidylyltransferase (CdsA-RA, B6IDT4); BcDNA.GH07066 (mino, Q9Y137); 1-acyl-sn-glycerol-3-phosphate acyltransferase (Agpat1, Q9VYJ4); Glycerol-3-phosphate dehydrogenase [NAD(+)], cytoplasmic (Gpdh, Q9VML0); CDP-diacylglycerol--glycerol-3-phosphate 3-phosphatidyltransferase (PL D, Q9VE36); Phosphatidylglycerophosphatase and protein-tyrosine phosphatase 1 (PTPMT1, Q9VCI6); Probable cardiolipin synthase (CMP-forming) (CLS, Q9VBN4)

Metabolites:
CDP-DG(16:1(9Z)/20:1(11Z)); CDP-DG(22:0/22:1(13Z)); CL(16:1(9Z)/20:1(11Z)/22:0/22:1(13Z)); Coenzyme A; Cytidine monophosphate; Cytidine triphosphate; Dihydroxyacetone phosphate; Glycerol 3-phosphate; Gondoyl-CoA; Hydrogen Ion; LPA(16:1(9Z)/0:0); NAD; NADH; PA(16:1(9Z)/20:1(11Z)); PG(16:1(9Z)/20:1(11Z)); PGP(16:1(9Z)/20:1(11Z)); Palmitoleyl-CoA; Phosphate; Pyrophosphate; Water

Steps:
1. NADH + Dihydroxyacetone phosphate + Hydrogen Ion => NAD + Glycerol 3-phosphate; catalysed by Glycerol-3-phosphate dehydrogenase [NAD(+)], cytoplasmic (Gpdh)
2. Palmitoleyl-CoA + Glycerol 3-phosphate => Coenzyme A + LPA(16:1(9Z)/0:0); catalysed by BcDNA.GH07066 (mino)
3. Gondoyl-CoA + LPA(16:1(9Z)/0:0) => Coenzyme A + PA(16:1(9Z)/20:1(11Z)); catalysed by 1-acyl-sn-glycerol-3-phosphate acyltransferase (Agpat1)
4. Transport: PA(16:1(9Z)/20:1(11Z)) [Mitochondrial Outer Membrane] => PA(16:1(9Z)/20:1(11Z)) [Mitochondrial Inner Membrane]
5. PA(16:1(9Z)/20:1(11Z)) + Cytidine triphosphate => CDP-DG(16:1(9Z)/20:1(11Z)) + Pyrophosphate; catalysed by Phosphatidate cytidylyltransferase (CdsA-RA); EC 2.7.7.41
6. CDP-DG(16:1(9Z)/20:1(11Z)) + Glycerol 3-phosphate => Cytidine monophosphate + PGP(16:1(9Z)/20:1(11Z)); catalysed by CDP-diacylglycerol--glycerol-3-phosphate 3-phosphatidyltransferase (PL D); EC 2.7.8.5
7. Water + PGP(16:1(9Z)/20:1(11Z)) => PG(16:1(9Z)/20:1(11Z)) + Phosphate; catalysed by Phosphatidylglycerophosphatase and protein-tyrosine phosphatase 1 (PTPMT1)
8. PG(16:1(9Z)/20:1(11Z)) + CDP-DG(22:0/22:1(13Z)) => Cytidine monophosphate + CL(16:1(9Z)/20:1(11Z)/22:0/22:1(13Z)); catalysed by Probable cardiolipin synthase (CMP-forming) (CLS)

Linked pathways:
Glycolysis via Dihydroxyacetone phosphate

References:
PMID 21676256, PMID 22409430, PMID 21985965, PMID 10731132, PMID 12537568, PMID 12537572